2420313.3 (emmamglass/PATHGENN): Glucosinolate biosynthesis
Organism: Enterococcus sp. FDAARGOS_553
6 reactions and 1 gene.
The model file names no subsystems; reactions are grouped by the subsystem or pathway that their identifiers have in BiGG, VMH, KEGG or MetaCyc, so a group may be only a fragment of its pathway.
The model names genes by KEGG entries, such as ecas:ECBG_00627. These are probably homologs, not this organism's own genes.

- 2-(2'-Methylthio)ethylmalate <=> 3-(2'-Methylthio)ethylmalate in the cytosol. 2-(2'-methylthio)ethylmalate hydroxymutase (EC 5.4.4.-), encoded by ecas:ECBG_00627.
- 2-(7'-Methylthio)heptylmalate <=> 3-(7'-Methylthio)heptylmalate in the cytosol. 2-(3'-methylthio)heptylmalate hydroxymutase (EC 5.4.4.-), encoded by ecas:ECBG_00627.
- 2-(4'-Methylthio)butylmalate <=> 3-(4'-Methylthio)butylmalate in the cytosol. 2-(3'-methylthio)butylmalate hydroxymutase (EC 5.4.4.-), encoded by ecas:ECBG_00627.
- 2-(5'-Methylthio)pentylmalate <=> 3-(5'-Methylthio)pentylmalate in the cytosol. 2-(3'-methylthio)pentylmalate hydroxymutase (EC 5.4.4.-), encoded by ecas:ECBG_00627.
- 2-(6'-Methylthio)hexylmalate <=> 3-(6'-Methylthio)hexylmalate in the cytosol. 2-(3'-methylthio)hexylmalate hydroxymutase (EC 5.4.4.-), encoded by ecas:ECBG_00627.
- 2-(3'-Methylthio)propylmalate <=> 3-(3'-Methylthio)propylmalate in the cytosol. 2-(3'-methylthio)propylmalate hydroxymutase (EC 5.4.4.-), encoded by ecas:ECBG_00627.